Methane metabolism in Granulicatella adiacens ATCC 49175
Subsystem of . (ModelSEED/MicrobiomeNotebooks), a genome-scale metabolic model of Granulicatella adiacens ATCC 49175. It holds 16 reactions and 3 genes.
The model file names no subsystems; reactions are grouped by the subsystem or pathway that their identifiers have in BiGG, VMH, KEGG or MetaCyc, so a group may be only a fragment of its pathway.

1. ATP:D-fructose-6-phosphate 1-phosphotransferase, EC 2.7.1.11
   ATP + D-fructose-6-phosphate -> ADP + H+ + D-fructose-1,6-bisphosphate  (cytosol)
   Genes: DELAEA_05665

2. D-fructose-1,6-bisphosphate D-glyceraldehyde-3-phosphate-lyase (glycerone-phosphate-forming), EC 4.1.2.13
   D-fructose-1,6-bisphosphate <-> Glycerone-phosphate + Glyceraldehyde3-phosphate  (cytosol)
   Genes: DELAEA_01655 or DELAEA_05860

3. S-(hydroxymethyl)glutathione synthase, EC 4.4.1.22
   GSH + Formaldehyde <-> S-(Hydroxymethyl)glutathione  (cytosol)

4. rxn11858, EC 4.1.3.-
   H2O + Acetyl-CoA + 2-Oxoadipate -> (R)-(homo)2citrate + CoA + H+  (cytosol)

5. (R)-(homo)2citrate dehydratase, EC 4.2.1.114
   (R)-(homo)2citrate -> H2O + cis-(homo)2aconitate  (cytosol)

6. cis-(homo)2aconitate hydrolase, EC 4.2.1.114
   cis-(homo)2aconitate + H2O -> (-)threo-iso(homo)2citrate  (cytosol)

7. (-)-threo-iso(homo)2-citrate:NAD+ oxidoreductase (decarboxylating)
   NAD + (-)threo-iso(homo)2citrate -> NADH + CO2 + 2-Oxopimelate  (cytosol)

8. rxn11859, EC 4.1.3.-
   2-Oxopimelate + H2O + Acetyl-CoA -> CoA + H+ + (R)-(homo)3citrate  (cytosol)

9. (R)-(homo)3citrate dehydratase, EC 4.2.1.114
   (R)-(homo)3citrate -> H2O + cis-(homo)3aconitate  (cytosol)

10. cis-(homo)3aconitate hydrolase, EC 4.2.1.114
   cis-(homo)3aconitate + H2O -> (-)threo-iso(homo)3citrate  (cytosol)

11. 7-mercaptoheptanoylthreonine synthase
   ATP + L-Threonine + 7-mercaptoheptanoic acid -> ADP + Phosphate + H+ + 7-mercaptoheptanoylthreonine  (cytosol)

12. coenzyme b synthatse, EC 2.7.1.-
   7-mercaptoheptanoylthreonine + ATP -> ADP + HTP  (cytosol)

13. (2S)-lactyl-2-diphospho-5'-guanosine:7,8-didemethyl-8-hydroxy-5-deazariboflavin lactylphosphotransferase, EC 2.7.8.28
   7,8-didemethyl-8-hydroxy-5-deazariboflavin + lactyl-(2)-diphospho-(5')-guanosine -> H+ + GMP + 10-[(2S,3S,4R)-5-{[(1S)-1-carboxylatoethyl phosphonato]oxy}-2,3,4-trihydroxypentyl]-8-hydroxy- 2,4-dioxo-2H,3H,4H,10H-pyrimido[4,5-b]quinolin-3-ide  (cytosol)

14. L-glutamate:coenzyme F420-0 ligase (GDP-forming), EC 6.3.2.31
   10-[(2S,3S,4R)-5-{[(1S)-1-carboxylatoethyl phosphonato]oxy}-2,3,4-trihydroxypentyl]-8-hydroxy- 2,4-dioxo-2H,3H,4H,10H-pyrimido[4,5-b]quinolin-3-ide + L-Glutamate + GTP -> Coenzyme F420-1 + Phosphate + GDP + H+  (cytosol)

15. L-glutamate:coenzyme F420-1 ligase (GDP-forming), EC 6.3.2.34
   L-Glutamate + GTP + Coenzyme F420-1 -> Phosphate + GDP + H+ + Coenzyme F420  (cytosol)

16. L-glutamate:coenzyme gamma-F420-2 (ADP-forming), EC 6.3.2.32
   Coenzyme F420 + ATP + L-Glutamate -> ADP + Phosphate + H+ + 5-O-({[(2S)-1-{[(1S)-1-carboxylato-4-{[(1S)-1-carboxylato-4-{[(1S)-1,3-dicarboxylatopropyl]amino}-4-oxobutyl]amino}-4-oxobutyl]amino}-1-oxopropan-2-yl]oxy}phosphinato)-1-deoxy-1-(8-hydroxy-2,4-dioxo-2H-pyrimido[4,5-b]quinolin-3-id-10(4H)-yl)-D-ribitol  (cytosol)